Path2Models BMID000000140244: Reactions with no subsystem (part 5 of 6)
Organism: Rhodobacter sphaeroides (strain KD131 / KCTC 12085)
855 reactions and 590 genes.

552. L-Leucyl-tRNA:protein leucyltransferase (MNXR59540_i), EC 2.3.2.6
   Leu-tRNA(Leu) + protein polypeptide chain <-> L-leucyl-protein + polynucleotide  (intracellular)
   Genes: MetaCyc_GH1P_1552_MONOMER

553. MNXR63853_i
   polynucleotide <-> tRNA containing 5,6-dihydrouridine  (intracellular)
   Genes: MetaCyc_GH1P_239_MONOMER or MetaCyc_GH1P_1134_MONOMER

554. MNXR61640_i, EC 3.1.13.5
   a nucleoside monophosphate + polynucleotide <-> a tRNA precursor  (intracellular)
   Genes: MetaCyc_GH1P_273_MONOMER

555. MNXR61873_i, EC 3.1.1.29
   H2O + N-substituted aminoacyl-tRNA <-> an N-substituted amino acid + polynucleotide  (intracellular)
   Genes: MetaCyc_GH1P_2219_MONOMER

556. MNXR37815_i, EC 2.1.1.151
   H(+) + S-adenosyl-L-homocysteine + cobalt-precorrin-3 <-> S-adenosyl-L-methionine + cobalt-precorrin-2  (intracellular)
   Genes: MetaCyc_GH1P_3438_MONOMER

557. MNXR63613_i, EC 4.99.1.3
   4 H(+) + cobalt-precorrin-2 <-> precorrin-2(7-) + Co(2+)  (intracellular)

558. MNXR4115_i, EC 2.1.1.130
   H(+) + precorrin-3A(7-) + S-adenosyl-L-homocysteine <-> S-adenosyl-L-methionine + precorrin-2(7-)  (intracellular)
   Genes: MetaCyc_GH1P_1149_MONOMER

559. MNXR63742_i
   H(+) + S-adenosyl-L-homocysteine + tacrolimus (anhydrous) <-> 31-O-desmethylFK-506 + S-adenosyl-L-methionine  (intracellular)
   Genes: MetaCyc_GH1P_4229_MONOMER or MetaCyc_GH1P_165_MONOMER

560. MNXR9219_i, EC 2.1.1.196
   2 H(+) + S-adenosyl-L-methionine + cobalt-precorrin-7 <-> CO(2) + S-adenosyl-L-homocysteine + cobalt-precorrin-8x  (intracellular)

561. MNXR37818_i
   cobalt-precorrin-8x <-> cobyrinate  (intracellular)
   Genes: MetaCyc_GH1P_1148_MONOMER

562. MNXR9218_i, EC 2.1.1.195
   2 H(+) + S-adenosyl-L-homocysteine + cobalt-precorrin-6A <-> S-adenosyl-L-methionine + cobalt-precorrin-5B  (intracellular)

563. MNXR9226_i, EC 3.7.1.12
   H2O + cobalt-precorrin-5A <-> H(+) + cobalt-precorrin-5B + acetaldehyde  (intracellular)

564. MNXR1047_i, EC 1.11.1.6
   2 H2O + acetaldehyde <-> hydrogen peroxide + ethanol  (intracellular)
   Genes: MetaCyc_GH1P_700_MONOMER or MetaCyc_GH1P_1095_MONOMER or MetaCyc_GH1P_2303_MONOMER

565. MNXR63891_i, EC 4.1.2.5
   2-amino-3-hydroxybutanoic acid <-> glycine + acetaldehyde  (intracellular)
   Genes: MetaCyc_GH1P_2216_MONOMER

566. MNXR36124_i, EC 3.4.11.2
   S-alkyl-L-cysteine + glycine <-> a [Cys-Gly]-S-conjugate + H2O  (intracellular)
   Genes: MetaCyc_GH1P_287_MONOMER

567. MNXR63160_i, EC 3.4.11.2
   H2O + 4-hydroxy-2-nonenal-[Cys-Gly] conjugate <-> glycine + 4-hydroxy-2-nonenal-[L-Cys] conjugate  (intracellular)

568. MNXR19361_i, EC 2.1.1.77
   H(+) + S-adenosyl-L-homocysteine + a protein L-β-isoaspartate α-methyl ester <-> S-adenosyl-L-methionine + a [protein]-L-β-isoaspartate  (intracellular)
   Genes: MetaCyc_GH1P_866_MONOMER or MetaCyc_GH1P_1599_MONOMER

569. MNXR37817_i, EC 2.1.1.133
   S-adenosyl-L-homocysteine + cobalt-precorrin-5A <-> S-adenosyl-L-methionine + cobalt-precorrin-4  (intracellular)
   Genes: MetaCyc_GH1P_1154_MONOMER

570. MNXR37816_i, EC 2.1.1.131
   H(+) + S-adenosyl-L-methionine + cobalt-precorrin-3 <-> S-adenosyl-L-homocysteine + cobalt-precorrin-4  (intracellular)
   Genes: MetaCyc_GH1P_1150_MONOMER

571. RXN-13824
   precorrin-6B + S-adenosyl-L-methionine <-> precorrin-7: C44H52N4O14 + S-adenosyl-L-homocysteine + CO(2) + 3 H(+)  (intracellular)
   Genes: MetaCyc_GH1P_1152_MONOMER

572. MNXR23710_i, EC 2.1.1.163
   H(+) + S-adenosyl-L-homocysteine + menaquinol-6 <-> S-adenosyl-L-methionine + demethylmenaquinol-6  (intracellular)
   Genes: MetaCyc_GH1P_2771_MONOMER

573. MNXR52141_i, EC 2.1.1.-, 2.1.1.163
   S-adenosyl-L-homocysteine + a menaquinone <-> a demethylmenaquinone + S-adenosyl-L-methionine  (intracellular)
   Genes: MetaCyc_GH1P_2771_MONOMER

574. RXN-13826
   precorrin-7: C44H52N4O14 + S-adenosyl-L-methionine <-> precorrin-8X(7-) + S-adenosyl-L-homocysteine + 2 H(+)  (intracellular)

575. MNXR23773_i, EC 2.1.1.163
   H(+) + menaquinol-10 + S-adenosyl-L-homocysteine <-> S-adenosyl-L-methionine + demethylmenaquinol-10  (intracellular)
   Genes: MetaCyc_GH1P_2771_MONOMER

576. MNXR23702_i, EC 2.1.1.163
   H(+) + menaquinol-9 + S-adenosyl-L-homocysteine <-> S-adenosyl-L-methionine + demethylmenaquinol-9  (intracellular)
   Genes: MetaCyc_GH1P_2771_MONOMER

577. MNXR710_i, EC 2.1.1.163
   H(+) + S-adenosyl-L-homocysteine + menaquinol-8 <-> S-adenosyl-L-methionine + 2-demethylmenaquinol-8  (intracellular)
   Genes: MetaCyc_GH1P_3242_MONOMER or MetaCyc_GH1P_3397_MONOMER or MetaCyc_GH1P_3617_MONOMER or MetaCyc_GH1P_2771_MONOMER

578. MNXR36765_i, EC 2.1.1.131
   2 H(+) + precorrin-4(8-) + S-adenosyl-L-homocysteine <-> S-adenosyl-L-methionine + precorrin-3B  (intracellular)
   Genes: MetaCyc_GH1P_1150_MONOMER

579. MNXR23774_i, EC 2.1.1.163
   H(+) + menaquinol-11 + S-adenosyl-L-homocysteine <-> S-adenosyl-L-methionine + demethylmenaquinol-11  (intracellular)
   Genes: MetaCyc_GH1P_2771_MONOMER

580. MNXR23778_i, EC 2.1.1.163
   H(+) + menaquinol-13 + S-adenosyl-L-homocysteine <-> S-adenosyl-L-methionine + demethylmenaquinol-13  (intracellular)
   Genes: MetaCyc_GH1P_2771_MONOMER

581. MNXR23775_i, EC 2.1.1.163
   H(+) + menaquinol-12 + S-adenosyl-L-homocysteine <-> S-adenosyl-L-methionine + demethylmenaquinol-12  (intracellular)
   Genes: MetaCyc_GH1P_2771_MONOMER

582. MNXR23690_i, EC 2.1.1.163
   H(+) + menaquinone-7 + S-adenosyl-L-homocysteine <-> demethylmenaquinone-7 + S-adenosyl-L-methionine  (intracellular)

583. MNXR19339_i, EC 2.1.1.100
   S-adenosyl-L-homocysteine + a protein c-terminal s-farnesyl-l-cysteine methyl ester <-> S-adenosyl-L-methionine + a protein c-terminal S-farnesyl-L-cysteine  (intracellular)
   Genes: MetaCyc_GH1P_1571_MONOMER

584. MNXR11510_i, EC 6.3.4.6
   2 H(+) + urea-1-carboxylate + ADP + phosphate <-> urea + CO(2) + H2O + ATP  (intracellular)
   Genes: MetaCyc_GH1P_3669_MONOMER

585. MNXR61462_i, EC 1.2.2.4
   2 H(+) + 2 ferrocytochrome b-561 + CO(2) <-> 2 ferricytochrome b-561 + H2O + carbon monoxide  (intracellular)
   Genes: MetaCyc_GH1P_1208_MONOMER

586. MNXR63219_i
   H(+) + a 2(R)-hydroperoxy fatty acid <-> CO(2) + H2O + fatty aldehyde  (intracellular)

587. MNXR64061_i, EC 6.4.1.3
   H(+) + 2-carboxyl-cerotoyl-CoA <-> hexacosanoyl-CoA + CO(2)  (intracellular)
   Genes: MetaCyc_GH1P_511_MONOMER or MetaCyc_GH1P_831_MONOMER

588. MNXR22554_i, EC 3.5.3.1
   H(+) + urea + L-canaline <-> L-canavanine + H2O  (intracellular)
   Genes: MetaCyc_GH1P_952_MONOMER

589. MNXR22505_i, EC 4.3.2.1
   L-canavanine + fumarate(2-) <-> canavaninosuccinate  (intracellular)
   Genes: MetaCyc_GH1P_4402_MONOMER or MetaCyc_GH1P_2110_MONOMER or MetaCyc_GH1P_2111_MONOMER

590. MNXR24126_i
   diphosphate(3-) + AMP + a tRNA 2-thiouridine34 + a [TusE sulfur carrier protein]-L-cysteine <-> a tRNA uridine34 + a [TusE sulfur carrier protein]-S-sulfanylcysteine + ATP  (intracellular)
   Genes: MetaCyc_GH1P_940_MONOMER

591. MNXR63945_i, EC 3.1.7.2
   H(+) + diphosphate(3-) + GTP <-> H(+) + guanosine 3'-diphosphate 5'-triphosphate + H2O  (intracellular)
   Genes: MetaCyc_GH1P_3113_MONOMER

592. MNXR36946_i, EC 3.6.1.19
   H2O + ribonucleoside triphosphate <-> H(+) + diphosphate(3-) + a nucleoside monophosphate  (intracellular)
   Genes: MetaCyc_GH1P_1242_MONOMER

593. MNXR61637_i, EC 3.1.11.6
   H2O + single-stranded DNA <-> a single-stranded oligodeoxyribonucleotide + a nucleoside monophosphate  (intracellular)
   Genes: MetaCyc_GH1P_152_MONOMER or MetaCyc_GH1P_2564_MONOMER

594. RXN0-7023
   RNase R degradation substrate RNA: + H2O <-> a nucleoside monophosphate + a diribonucleotide:  (intracellular)
   Genes: MetaCyc_GH1P_2554_MONOMER

595. MNXR36846_i, EC 3.1.11.2
   DNA <-> DNA + a nucleoside monophosphate  (intracellular)
   Genes: MetaCyc_GH1P_3643_MONOMER or MetaCyc_GH1P_979_MONOMER

596. MNXR37998_i, EC 3.1.13.1
   a tRNA precursor with a 5' extension and a long 3' trailer <-> a tRNA precursor with a 5' extension and a short 3' extension + a nucleoside monophosphate  (intracellular)
   Genes: MetaCyc_GH1P_2003_MONOMER

597. MNXR37999_i, EC 2.7.7.56
   ribonucleoside diphosphate + a tRNA precursor with a 5' extension <-> a tRNA precursor with a 5' extension and a short 3' extension + phosphate  (intracellular)
   Genes: MetaCyc_GH1P_2652_MONOMER

598. MNXR19665_i, EC 3.1.26.5
   a tRNA precursor with a 5' extension and a short 3' extension <-> a single-stranded RNA + a tRNA precursor with a short 3' extension  (intracellular)
   Genes: MetaCyc_GH1P_2003_MONOMER or MetaCyc_GH1P_2486_MONOMER

599. MNXR19663_i, EC 3.1.26.3
   RNase III mRNA processing substrate <-> RNase III processing product mRNA + 2 a single-stranded RNA  (intracellular)
   Genes: MetaCyc_GH1P_2003_MONOMER or MetaCyc_GH1P_3118_MONOMER

600. MNXR24321_i, EC 3.1.26.12
   RNase E mRNA processing substrate <-> RNase E processing product mRNA + a single-stranded RNA  (intracellular)
   Genes: MetaCyc_GH1P_448_MONOMER or MetaCyc_GH1P_2003_MONOMER

601. MNXR19661_i, EC 3.1.26.12
   RNase E degradation substrate mRNA <-> a single-stranded RNA  (intracellular)
   Genes: MetaCyc_GH1P_448_MONOMER or MetaCyc_GH1P_2003_MONOMER

602. MNXR24322_i, EC 3.1.26.12
   5S rRNA + 2 a single-stranded RNA <-> 9S rRNA  (intracellular)
   Genes: MetaCyc_GH1P_448_MONOMER or MetaCyc_GH1P_2003_MONOMER

603. MNXR24308_i, EC 3.1.26.5
   a tRNA precursor with a 5' extension <-> a single-stranded RNA + an uncharged tRNA  (intracellular)
   Genes: MetaCyc_GH1P_2003_MONOMER

604. MNXR24323_i, EC 3.1.26.12
   RNase G degradation substrate mRNA <-> 2 a single-stranded RNA  (intracellular)
   Genes: MetaCyc_GH1P_448_MONOMER or MetaCyc_GH1P_2003_MONOMER

605. MNXR38000_i, EC 2.7.7.56
   ribonucleoside diphosphate + an uncharged tRNA <-> a tRNA precursor with a short 3' extension + phosphate  (intracellular)
   Genes: MetaCyc_GH1P_2652_MONOMER

606. MNXR38002_i, EC 3.1.13.5
   a tRNA precursor with a short 3' extension <-> an uncharged tRNA + a nucleoside monophosphate  (intracellular)
   Genes: MetaCyc_GH1P_273_MONOMER

607. 5'-ribonucleotide phosphohydrolase (MNXR36394_i), EC 3.1.3.31, 3.1.3.5
   H2O + a nucleoside monophosphate <-> ribonucleoside + phosphate  (intracellular)
   Genes: MetaCyc_GH1P_2093_MONOMER or MetaCyc_GH1P_2376_MONOMER

608. MNXR36848_i, EC 3.1.13.1
   a nucleoside monophosphate <-> RNase II degradation substrate mRNA  (intracellular)
   Genes: MetaCyc_GH1P_2003_MONOMER

609. MNXR61655_i, EC 3.1.26.4
   H2O + a RNA-DNA hybrid <-> DNA + a nucleoside monophosphate  (intracellular)
   Genes: MetaCyc_GH1P_2268_MONOMER or MetaCyc_GH1P_2900_MONOMER

610. MNXR38001_i, EC 3.1.13.5
   a tRNA precursor with a 5' extension and a short 3' extension <-> a tRNA precursor with a 5' extension + a nucleoside monophosphate  (intracellular)
   Genes: MetaCyc_GH1P_273_MONOMER

611. MNXR37944_i, EC 3.1.13.1
   a tRNA precursor with a 5' extension and a long 3' trailer <-> a tRNA precursor with a 5' extension + a nucleoside monophosphate  (intracellular)
   Genes: MetaCyc_GH1P_2554_MONOMER

612. MNXR37948_i, EC 3.1.11.-
   DNA <-> a nucleoside monophosphate  (intracellular)
   Genes: MetaCyc_GH1P_2833_MONOMER

613. MNXR61738_i, EC 3.2.2.21
   DNA + an alkylated nucleobase <-> an alkylated DNA + H2O  (intracellular)
   Genes: MetaCyc_GH1P_702_MONOMER

614. Deoxynucleoside triphosphate:DNA deoxynucleotidyltransferase (MNXR59141_i), EC 2.7.7.31, 2.7.7.49, 2.7.7.7
   2'-deoxyribonucleoside triphosphate + DNA <-> diphosphate(3-) + DNA  (intracellular)
   Genes: MetaCyc_GH1P_3775_MONOMER or MetaCyc_GH1P_1227_MONOMER or MetaCyc_GH1P_1935_MONOMER or MetaCyc_GH1P_2057_MONOMER or MetaCyc_GH1P_2094_MONOMER or MetaCyc_GH1P_2234_MONOMER or MetaCyc_GH1P_2453_MONOMER or MetaCyc_GH1P_2552_MONOMER or MetaCyc_GH1P_2667_MONOMER or MetaCyc_GH1P_2776_MONOMER or MetaCyc_GH1P_2833_MONOMER

615. MNXR36914_i, EC 3.2.2.23
   DNA + 2,6-diamino-5-formamido-4-hydroxypyrimidine <-> a DNA containing ring-opened 7-methylguanine + H2O  (intracellular)
   Genes: MetaCyc_GH1P_2772_MONOMER

616. MNXR20176_i, EC 6.3.4.15
   a biotinylated [BCCP monomer] + diphosphate(3-) + AMP <-> a [biotin-carboxyl-carrier protein monomer] + ATP + biotin  (intracellular)
   Genes: MetaCyc_GH1P_853_MONOMER

617. MNXR55232_i
   2-Amino-4-hydroxy-6-hydroxymethyl-7,8-dihydropteridine diphosphate + 4-(β-D-ribofuranosyl)aminobenzene-5'-phosphate <-> 2 H(+) + diphosphate(3-) + 7,8-H2pterin-6-yl-methyl-4-(β-D-ribofuranosyl)aminobenzene 5'-phosphate  (intracellular)
   Genes: MetaCyc_GH1P_172_MONOMER

618. geranylgeranyl-diphosphate:geranylgeranyl-diphosphate geranylgeranyltransferase (MNXR60567_i), EC 2.5.1.-, 2.5.1.99
   2 Geranylgeranyl diphosphate <-> 2 diphosphate(3-) + all-trans-phytoene  (intracellular)
   Genes: MetaCyc_GH1P_1052_MONOMER or MetaCyc_GH1P_1618_MONOMER

619. MNXR63619_i
   H(+) + bacteriochlorophyllide a + Geranylgeranyl diphosphate <-> diphosphate(3-) + geranylgeranyl-bacteriochlorophyll a  (intracellular)
   Genes: MetaCyc_GH1P_1627_MONOMER

620. MNXR23454_i
   H(+) + geranylgeranyl-bacteriochlorophyll a + NADPH <-> dihydrogeranylgeranyl-bacteriochlorophyll a + NADP(+)  (intracellular)
   Genes: MetaCyc_GH1P_1625_MONOMER

621. MNXR20969_i, EC 1.1.1.100
   H(+) + a 3-oxo-cis-Δ9-hexadecenoyl-[acp] + NADPH <-> a 3R-hydroxy cis Δ9-hexadecenoyl-[acp] + NADP(+)  (intracellular)
   Genes: MetaCyc_GH1P_3224_MONOMER or MetaCyc_GH1P_785_MONOMER or MetaCyc_GH1P_1990_MONOMER

622. MNXR20970_i, EC 4.2.1.59
   a 3R-hydroxy cis Δ9-hexadecenoyl-[acp] <-> a trans-Δ3-cis-Δ9-hexadecenoyl-[acp] + H2O  (intracellular)

623. MNXR62733_i, EC 1.1.1.100
   H(+) + NADPH + 3-oxo-eicosatrienoyl-CoA <-> NADP(+) + 3-hydroxy-eicosatrienoyl-CoA  (intracellular)
   Genes: MetaCyc_GH1P_3224_MONOMER or MetaCyc_GH1P_785_MONOMER or MetaCyc_GH1P_1990_MONOMER

624. MNXR64075_i, EC 1.1.1.100
   H(+) + a cis,cis-delta11,23-3-oxo-C42:2-[acp] + NADPH <-> a cis,cis-delta11,23-3-hydroxyC42:2-[acp] + NADP(+)  (intracellular)
   Genes: MetaCyc_GH1P_3224_MONOMER or MetaCyc_GH1P_785_MONOMER or MetaCyc_GH1P_1990_MONOMER

625. MNXR23874_i, EC 1.1.1.100
   H(+) + NADPH + a 3-oxo-dodecanoyl-[acp] <-> a (R)-3-hydroxydodecanoyl-[acp] + NADP(+)  (intracellular)
   Genes: MetaCyc_GH1P_3224_MONOMER or MetaCyc_GH1P_785_MONOMER or MetaCyc_GH1P_1990_MONOMER

626. MNXR23875_i, EC 4.2.1.59
   H2O + a trans dodec-2-enoyl-[acp] <-> a (R)-3-hydroxydodecanoyl-[acp]  (intracellular)

627. MNXR64058_i, EC 1.1.1.100
   H(+) + a cis,cis-delta5,17-3-oxo-C36:2-[acp] + NADPH <-> a cis,cis-delta5,17-3-hydroxyC36:2[acp] + NADP(+)  (intracellular)
   Genes: MetaCyc_GH1P_3224_MONOMER or MetaCyc_GH1P_785_MONOMER or MetaCyc_GH1P_1990_MONOMER

628. MNXR64025_i, EC 1.1.1.100
   H(+) + a cis,cis-delta17,35-3-oxo-C54:2-[acp] + NADPH <-> a cis,cis-delta17,35-3-hydroxyC54:2-[acp] + NADP(+)  (intracellular)
   Genes: MetaCyc_GH1P_3224_MONOMER or MetaCyc_GH1P_785_MONOMER or MetaCyc_GH1P_1990_MONOMER

629. MNXR64037_i, EC 1.1.1.100
   H(+) + a cis,cis-delta9,21-3-oxo-C40:2-[acp] + NADPH <-> a cis,cis-delta9,21-3-hydroxyC40:2-[acp] + NADP(+)  (intracellular)
   Genes: MetaCyc_GH1P_3224_MONOMER or MetaCyc_GH1P_785_MONOMER or MetaCyc_GH1P_1990_MONOMER

630. MNXR64011_i, EC 1.1.1.100
   H(+) + a cis,cis-delta13,31-3-oxo-C50:2-[acp] + NADPH <-> a cis,cis-delta13,31-3-hydroxy C50:2-[acp] + NADP(+)  (intracellular)
   Genes: MetaCyc_GH1P_3224_MONOMER or MetaCyc_GH1P_785_MONOMER or MetaCyc_GH1P_1990_MONOMER

631. MNXR23878_i, EC 1.1.1.100
   H(+) + NADPH + a 3-oxo-myristoyl-[acp] <-> NADP(+) + an (3R)-3-hydroxymyristoyl-[acp]  (intracellular)
   Genes: MetaCyc_GH1P_3224_MONOMER or MetaCyc_GH1P_785_MONOMER or MetaCyc_GH1P_1990_MONOMER

632. MNXR23879_i, EC 4.2.1.59
   H2O + a trans tetradec-2-enoyl-[acp] <-> an (3R)-3-hydroxymyristoyl-[acp]  (intracellular)
   Genes: MetaCyc_GH1P_1039_MONOMER

633. diphosphate phosphohydrolase (MNXR4373_i), EC 3.6.1.1
   H(+) + 2 phosphate <-> diphosphate(3-) + H2O  (intracellular)
   Genes: MetaCyc_GH1P_636_MONOMER

634. MNXR22341_i, EC 6.2.1.3
   diphosphate(3-) + AMP + 3-[(3aS,4S,7aS)-7a-methyl-1,5-dioxo-octahydro-1H-inden-4-yl]propanoyl-CoA <-> CoA + ATP + 9,17-dioxo-1,2,3,4,10,19-hexanorandrostan-5-oate  (intracellular)

635. MNXR14612_i, EC 2.7.7.48, 2.7.7.6
   diphosphate(3-) + RNA <-> RNA + ribonucleoside triphosphate  (intracellular)
   Genes: MetaCyc_GH1P_6_MONOMER or MetaCyc_GH1P_7_MONOMER or MetaCyc_GH1P_38_MONOMER

636. MNXR17217_i, EC 2.7.7.56, 2.7.7.8
   RNA + ribonucleoside diphosphate <-> RNA + phosphate  (intracellular)
   Genes: MetaCyc_GH1P_2652_MONOMER or MetaCyc_GH1P_2541_MONOMER

637. MNXR61660_i, EC 3.1.27.1, 3.1.27.5
   RNA + H2O <-> a 3' phosphooligonucleotide + nucleoside 3'-phosphate  (intracellular)
   Genes: MetaCyc_GH1P_2099_MONOMER or MetaCyc_GH1P_2003_MONOMER

638. ATP:nucleoside-diphosphate phosphotransferase (MNXR8314_i), EC 2.7.4.6
   H(+) + ATP + ribonucleoside diphosphate <-> ribonucleoside triphosphate + ADP  (intracellular)
   Genes: MetaCyc_GH1P_1223_MONOMER

639. MNXR24313_i, EC 3.1.26.12
   a polycistronic tRNA precursor <-> a tRNA precursor with a 5' extension and a short 3' extension + a polycistronic tRNA precursor  (intracellular)
   Genes: MetaCyc_GH1P_448_MONOMER or MetaCyc_GH1P_2003_MONOMER

640. MNXR24306_i, EC 3.1.26.12
   a polycistronic tRNA precursor <-> a polycistronic tRNA precursor + a tRNA precursor with a 5' extension and a long 3' trailer  (intracellular)
   Genes: MetaCyc_GH1P_448_MONOMER or MetaCyc_GH1P_2003_MONOMER

641. MNXR22215_i
   2 Fe(2+) + 2 dioxygen <-> 2 Fe(3+) + 2 superoxide  (intracellular)

642. MNXR62621_i
   H(+) + Fe(2+) + hydrogen peroxide <-> Fe(3+) + H2O + hydroxyl  (intracellular)

643. MNXR62372_i
   H(+) + 8-oxo-dGTP <-> dGTP(3-) + hydroxyl  (intracellular)

644. MNXR62371_i
   H(+) + 8-oxo-GTP <-> GTP + hydroxyl  (intracellular)

645. MNXR55552_i, EC 2.7.6.5
   H(+) + guanosine 3',5'-bis(diphosphate) + AMP <-> ATP + GDP(2-)  (intracellular)
   Genes: MetaCyc_GH1P_3113_MONOMER

646. MNXR63988_i, EC 1.17.4.-
   H2O + dGDP + an oxidized NrdH glutaredoxin-like protein <-> GDP(2-) + a reduced NrdH glutaredoxin-like protein  (intracellular)

647. MNXR63987_i, EC 1.17.4.-
   H2O + dADP + an oxidized NrdH glutaredoxin-like protein <-> ADP + a reduced NrdH glutaredoxin-like protein  (intracellular)

648. MNXR62119_i, EC 1.17.4.-
   CDP + an oxidized NrdH glutaredoxin-like protein <-> H2O + dCDP + a reduced NrdH glutaredoxin-like protein  (intracellular)

649. MNXR63986_i, EC 1.17.4.-
   UDP + a reduced NrdH glutaredoxin-like protein <-> H2O + dUDP + an oxidized NrdH glutaredoxin-like protein  (intracellular)

650. Itaconate:CoA ligase (GDP-forming) (MNXR55661_i), EC 6.2.1.4
   H(+) + CoA + itaconate(2-) + GTP <-> itaconyl-CoA(5-) + GDP(2-) + phosphate  (intracellular)
   Genes: MetaCyc_GH1P_2389_MONOMER

651. MNXR61575_i, EC 2.4.1.36
   H(+) + alpha-D-glucose 6-phosphate(2-) + GDP-D-glucose <-> H(+) + GDP(2-) + alpha,alpha-trehalose 6-phosphate(2-)  (intracellular)
   Genes: MetaCyc_GH1P_2369_MONOMER

652. MNXR61898_i, EC 2.4.1.29
   GDP(2-) + a 1,4-β-D-glucan <-> cellulose + GDP-D-glucose  (intracellular)
   Genes: MetaCyc_GH1P_1683_MONOMER or MetaCyc_GH1P_1684_MONOMER

653. MNXR49662_i, EC 3.2.1.4
   cellodextrin <-> cellulose + H2O  (intracellular)
   Genes: MetaCyc_GH1P_1682_MONOMER or MetaCyc_GH1P_1870_MONOMER

654. MNXR61899_i, EC 2.4.1.12
   cellulose + UDP <-> cellulose + UDP-D-glucose(2-)  (intracellular)
   Genes: MetaCyc_GH1P_1683_MONOMER or MetaCyc_GH1P_1684_MONOMER

655. MNXR63881_i, EC 2.4.1.58
   H(+) + UDP + galactosyl-(glucosyl)3-(heptosyl)3-Kdo2-lipid A-bisphosphate <-> UDP-D-glucose(2-) + galactosyl-(glucosyl)2-(heptosyl)3-Kdo2-lipid A-bisphosphate  (intracellular)

656. MNXR63880_i, EC 2.4.1.73
   H(+) + UDP + galactosyl-(glucosyl)2-(heptosyl)3-Kdo2-lipid A-bisphosphate <-> UDP-D-glucose(2-) + galactosyl-glucosyl-(heptosyl)3-Kdo2-lipid A-bisphosphate  (intracellular)
   Genes: MetaCyc_GH1P_3901_MONOMER

657. MNXR63879_i, EC 2.4.1.44
   H(+) + UDP + galactosyl-glucosyl-(heptosyl)3-Kdo2-lipid A-bisphosphate <-> UDP-alpha-D-galactose + glucosyl-(heptosyl)3-Kdo2-lipid A-bisphosphate  (intracellular)

658. MNXR37957_i, EC 2.7.1.-
   H(+) + ADP + glucosyl-(heptosyl)3-Kdo2-lipid A-bisphosphate <-> ATP + glucosyl-(heptosyl)3-Kdo2-lipid A-phosphate  (intracellular)

659. MNXR37956_i, EC 2.4.-.-
   H(+) + ADP + glucosyl-(heptosyl)3-Kdo2-lipid A-phosphate <-> ADP-L-glycero-beta-D-manno-heptose + glucosyl-(heptosyl)2-Kdo2-lipid A-phosphate  (intracellular)

660. MNXR37955_i, EC 2.7.1.-
   H(+) + ADP + glucosyl-(heptosyl)2-Kdo2-lipid A-phosphate <-> ATP + glucosyl-(heptosyl)2-Kdo2-lipid A  (intracellular)

661. MNXR63878_i, EC 2.4.1.-
   H(+) + UDP + glucosyl-(heptosyl)2-Kdo2-lipid A <-> UDP-D-glucose(2-) + (heptosyl)2-Kdo2-lipid A  (intracellular)

662. MNXR37951_i, EC 2.-.-.-
   H(+) + ADP + (heptosyl)2-Kdo2-lipid A <-> ADP-L-glycero-beta-D-manno-heptose + heptosyl-Kdo2-lipid A  (intracellular)

663. MNXR37961_i, EC 2.4.-.-
   H(+) + ADP + lipid A-core <-> ADP-L-glycero-beta-D-manno-heptose + galactosyl-(glucosyl)3-(heptosyl)3-Kdo2-lipid A-bisphosphate  (intracellular)

664. MNXR37953_i, EC 2.4.-.-
   2 H(+) + ADP-L-glycero-beta-D-manno-heptose + Kdo2-lipid A(6-) <-> ADP + heptosyl-Kdo2-lipid A  (intracellular)

665. MNXR63387_i, EC 2.4.1.80
   H(+) + UDP + D-glucosyl-N-acylsphingosine <-> UDP-D-glucose(2-) + a plant ceramide (I)  (intracellular)
   Genes: MetaCyc_GH1P_468_MONOMER

666. MNXR61900_i, EC 2.4.1.80
   H(+) + UDP + D-glucosyl-N-acylsphingosine <-> N-acylsphingosine + UDP-D-glucose(2-)  (intracellular)
   Genes: MetaCyc_GH1P_468_MONOMER

667. MNXR63785_i
   H(+) + UDP + alpha,alpha-trehalose <-> D-glucopyranose + UDP-D-glucose(2-)  (intracellular)
   Genes: MetaCyc_GH1P_769_MONOMER

668. MNXR61962_i, EC 5.3.1.5
   D-glucopyranose <-> keto-D-fructose  (intracellular)
   Genes: MetaCyc_GH1P_2606_MONOMER

669. D-Glucose-1-phosphate phosphohydrolase (MNXR33042_i), EC 3.1.3.10
   H2O + alpha-D-glucose 1-phosphate(2-) <-> D-glucopyranose + phosphate  (intracellular)

670. MNXR62592_i, EC 2.4.1.25
   alpha-maltotriose + glucan <-> D-glucopyranose + glucan  (intracellular)
   Genes: MetaCyc_GH1P_773_MONOMER

671. MNXR62565_i, EC 3.2.1.-
   starch + H2O <-> D-glucopyranose + linear maltodextrin + beta-maltose  (intracellular)
   Genes: MetaCyc_GH1P_2357_MONOMER or MetaCyc_GH1P_2803_MONOMER

672. MNXR63227_i, EC 3.2.1.68
   H2O + glycogen <-> linear maltodextrin  (intracellular)
   Genes: MetaCyc_GH1P_771_MONOMER

673. MNXR61837_i, EC 5.4.99.15
   linear maltodextrin <-> a maltooligosyl-trehalose  (intracellular)
   Genes: MetaCyc_GH1P_774_MONOMER

674. MNXR61690_i, EC 3.2.1.141
   alpha,alpha-trehalose + linear maltodextrin <-> a maltooligosyl-trehalose  (intracellular)
   Genes: MetaCyc_GH1P_772_MONOMER or MetaCyc_GH1P_2357_MONOMER or MetaCyc_GH1P_2803_MONOMER

675. MNXR62566_i, EC 2.4.1.25
   linear maltodextrin + alpha-D-glucose <-> linear maltodextrin + beta-maltose  (intracellular)
   Genes: MetaCyc_GH1P_773_MONOMER

676. 1,4-alpha-D-Glucan:orthophosphate alpha-D-glucosyltransferase (MNXR59286_i), EC 2.4.1.1
   linear maltodextrin + phosphate <-> linear maltodextrin + alpha-D-glucose 1-phosphate(2-)  (intracellular)
   Genes: MetaCyc_GH1P_1217_MONOMER

677. MNXR37313_i
   beta-D-glucose 1-phosphate(2-) <-> alpha-D-glucose 1-phosphate(2-)  (intracellular)

678. alpha,alpha-trehalose:phosphate alpha-D-glucosyltransferase (MNXR33869_i), EC 2.4.1.231
   alpha,alpha-trehalose + phosphate <-> alpha-D-glucose 1-phosphate(2-) + alpha-D-glucose  (intracellular)
   Genes: MetaCyc_GH1P_769_MONOMER

679. MNXR39720_i, EC 3.2.1.20
   H2O + alpha-maltotriose <-> beta-maltose + alpha-D-glucose  (intracellular)
   Genes: MetaCyc_GH1P_769_MONOMER

680. MNXR39733_i
   beta-D-glucose + alpha-maltoheptaose <-> alpha-maltohexaose + beta-maltose  (intracellular)
   Genes: MetaCyc_GH1P_773_MONOMER

681. MNXR39730_i, EC 2.4.1.25
   beta-D-glucose + alpha-maltotetraose <-> alpha-maltotriose + beta-maltose  (intracellular)
   Genes: MetaCyc_GH1P_773_MONOMER

682. MNXR36980_i, EC 5.4.99.16
   alpha,alpha-trehalose <-> beta-maltose  (intracellular)
   Genes: MetaCyc_GH1P_769_MONOMER

683. MNXR61672_i, EC 3.2.1.1
   starch + H2O <-> glucose + beta-maltose  (intracellular)
   Genes: MetaCyc_GH1P_2357_MONOMER or MetaCyc_GH1P_2803_MONOMER

684. MNXR39737_i, EC 2.4.1.1
   alpha-maltotriose + alpha-D-glucose 1-phosphate(2-) <-> alpha-maltotetraose + phosphate  (intracellular)
   Genes: MetaCyc_GH1P_1217_MONOMER

685. MNXR63884_i, EC 3.2.1.33
   H2O + limit dextrin <-> alpha-maltotetraose + a debranched limit dextrin  (intracellular)
   Genes: MetaCyc_GH1P_1213_MONOMER

686. MNXR19762_i, EC 3.2.1.33
   beta-D-glucose + a debranched limit dextrin <-> a limit dextrin with short branches + H2O  (intracellular)

687. MNXR63669_i, EC 2.4.1.25
   limit dextrin <-> a limit dextrin with short branches  (intracellular)
   Genes: MetaCyc_GH1P_773_MONOMER

688. MNXR37839_i, EC 2.4.1.1
   alpha-D-glucose 1-phosphate(2-) <-> a debranched limit dextrin + phosphate  (intracellular)
   Genes: MetaCyc_GH1P_1217_MONOMER

689. MNXR37145_i, EC 2.4.1.1
   alpha-maltotetraose + alpha-D-glucose 1-phosphate(2-) <-> glycogen + phosphate  (intracellular)
   Genes: MetaCyc_GH1P_1217_MONOMER

690. MNXR61970_i, EC 2.4.1.18
   alpha-D-glucose <-> glycogen  (intracellular)
   Genes: MetaCyc_GH1P_770_MONOMER

691. MNXR61973_i, EC 2.4.1.1
   limit dextrin + alpha-D-glucose 1-phosphate(2-) <-> glycogen + phosphate  (intracellular)
   Genes: MetaCyc_GH1P_1217_MONOMER

692. MNXR61734_i, EC 3.2.1.1, 3.2.1.98
   H2O + alpha-D-glucose <-> alpha-maltohexaose + alpha-D-glucose  (intracellular)
   Genes: MetaCyc_GH1P_2357_MONOMER or MetaCyc_GH1P_2803_MONOMER

693. MNXR14470_i, EC 3.2.1.-, 3.2.1.20, 3.2.1.3
   H2O + nigerose <-> 2 alpha-D-glucose  (intracellular)
   Genes: MetaCyc_GH1P_1870_MONOMER

694. MNXR22483_i, EC 2.4.1.25
   a long-linear glucan + alpha-D-glucose <-> a short glucan  (intracellular)
   Genes: MetaCyc_GH1P_773_MONOMER

695. MNXR19790_i, EC 3.2.1.73
   lichenan + H2O <-> a short glucan  (intracellular)
   Genes: MetaCyc_GH1P_871_MONOMER

696. MNXR22480_i, EC 3.2.1.1
   H2O + a long-linear glucan <-> a short glucan  (intracellular)
   Genes: MetaCyc_GH1P_2357_MONOMER or MetaCyc_GH1P_2803_MONOMER

697. MNXR63885_i, EC 2.4.1.1
   phosphate + alpha-D-glucose <-> alpha-D-glucose 1-phosphate(2-) + alpha-D-glucose  (intracellular)
   Genes: MetaCyc_GH1P_1217_MONOMER

698. MNXR61972_i, EC 2.4.1.21
   ADP + alpha-D-glucose <-> ADP-D-glucose + alpha-D-glucose  (intracellular)
   Genes: MetaCyc_GH1P_1214_MONOMER

699. MNXR61869_i, EC 3.2.1.1
   H2O + alpha-D-glucose <-> alpha-maltopentaose + alpha-D-glucose  (intracellular)
   Genes: MetaCyc_GH1P_2357_MONOMER or MetaCyc_GH1P_2803_MONOMER

700. MNXR22870_i, EC 2.4.1.-
   H(+) + alpha,alpha-trehalose 6-phosphate(2-) + ADP <-> alpha-D-glucose 6-phosphate(2-) + ADP-D-glucose  (intracellular)
   Genes: MetaCyc_GH1P_2369_MONOMER

701. MNXR37560_i, EC 2.4.1.1
   a linear malto-oligosaccharide + phosphate <-> a linear malto-oligosaccharide + alpha-D-glucose 1-phosphate(2-)  (intracellular)
   Genes: MetaCyc_GH1P_1217_MONOMER

702. MNXR37629_i, EC 2.4.1.1
   a long-linear glucan + phosphate <-> a long-linear glucan + alpha-D-glucose 1-phosphate(2-)  (intracellular)
   Genes: MetaCyc_GH1P_1217_MONOMER

703. MNXR63367_i, EC 2.4.1.11
   a glucosylated glycogenin + UDP <-> a glucosylated glycogenin + UDP-D-glucose(2-)  (intracellular)
   Genes: MetaCyc_GH1P_1214_MONOMER

704. MNXR61581_i, EC 2.4.1.44
   H(+) + UDP + a D-galactosyl-lipopolysaccharide <-> a lipopolysaccharide + UDP-alpha-D-galactose  (intracellular)
   Genes: MetaCyc_GH1P_3901_MONOMER

705. MNXR22800_i
   2 a biotinylated [BCCP monomer] <-> a biotinylated [BCCP dimer]  (intracellular)

706. MNXR61613_i, EC 2.7.3.9
   pyruvate + 3'-phospho-L-histidine <-> a [protein]-L-histidine + phosphoenolpyruvate  (intracellular)
   Genes: MetaCyc_GH1P_89_MONOMER

707. MNXR19579_i, EC 2.7.13.3
   H(+) + a protein N-phospho-L-histidine + ADP <-> ATP + a [protein]-L-histidine  (intracellular)
   Genes: MetaCyc_GH1P_3053_MONOMER

708. MNXR62024_i, EC 1.3.8.-
   H(+) + isobutyryl-CoA + FAD <-> H(+) + FADH2 + methylacrylyl-CoA  (intracellular)
   Genes: MetaCyc_GH1P_1514_MONOMER